One subsystem of AGORA2 Escherichia coli 96 154, a genome-scale metabolic model of Escherichia coli 96 154, version 2.01: 6 reactions and 2 genes.

- Cholate + Nicotinamide adenine dinucleotide ⇌ 3alpha,12alpha-Dihydroxy-7-oxo-5beta-cholanate + proton + Nicotinamide adenine dinucleotide - reduced in the cytosol. 7-alpha-hydroxysteroid dehydrogenase, no gene assigned.
- Cholate [periplasm] + Nicotinamide adenine dinucleotide [cytosol] ⇌ 3alpha,12alpha-Dihydroxy-7-oxo-5beta-cholanate [periplasm] + proton [cytosol] + Nicotinamide adenine dinucleotide - reduced [cytosol]. 7-alpha hydroxysteroid dehydrogenase, NAD+ dependent, cholate specific, periplasmatic, no gene assigned.
- chenodeoxycholate [periplasm] + Nicotinamide adenine dinucleotide [cytosol] ⇌ 7-Dehydrochenodeoxycholate [periplasm] + proton [cytosol] + Nicotinamide adenine dinucleotide - reduced [cytosol]. 7-alpha hydroxysteroid dehydrogenase, NAD+ dependent, chenodeoxycholate specific, periplasmatic, no gene assigned.
- Glycodeoxycholic Acid + Water → deoxycholic acid + Glycine + proton in the periplasm. Glycodeoxycholate hydrolysis by bile salt hydrolase (EC 3.5.1.24), periplasmatic, no gene assigned.
- 3alpha,7alpha,12alpha,24-Tetrahydroxy-5beta-cholestanoyl-CoA + Nicotinamide adenine dinucleotide ⇌ 3alpha,7alpha,12alpha-trihydroxy-24-oxo-5beta-cholestan-26-oyl-CoA(4-) + proton + Nicotinamide adenine dinucleotide - reduced in the cytosol. rxn03289, encoded by EC96154_RS10570 or EC96154_RS17885.
- Water + Taurodeoxycholic acid → deoxycholic acid + Taurine in the periplasm. Taurodeoxycholate hydrolysis by bile salt hydrolase (EC 3.5.1.24), periplasmatic, no gene assigned.

Genes: EC96154_RS10570, EC96154_RS17885

Subsystem: Bile acid metabolism